Stickland Reaction in an organism or community that the file does not name
Subsystem of CS_bin_15_pep (JianfengLiu1/Biohydrogen_GEMs_iMeta), a genome-scale metabolic model of an organism or community that the file does not name. It holds 3 reactions and 1 gene.
The model file names no subsystems; reactions are grouped by the subsystem or pathway that their identifiers have in BiGG, VMH, KEGG or MetaCyc, so a group may be only a fragment of its pathway.

1. VOR2bE
   3-Methyl-2-oxobutanoate + CoA + Oxidized ferredoxin => CO2 + Reduced ferredoxin + H+ + Isobutyryl-CoA  (cytosol)
   Genes: CS_bin_15_GM000564

2. PIBT
   Isobutyryl-CoA + Phosphate => CoA + Isobutanoylphosphate  (cytosol)

3. SR3
   ADP + H+ + Isobutanoylphosphate => ATP + Isobutyric acid  (cytosol)